Sulfur Cysteine and methionine metabolism in Synechocystis sp. PCC 6803
Subsystem of ModelinRefCondition (SystemsBioinformatics/cbmpy), a genome-scale metabolic model of Synechocystis sp. PCC 6803. It holds 19 reactions and 18 genes.

reaction | equation | compartment | EC | gene rule | PMID
HSERTA: homoserine O-trans-acetylase | Acetyl-CoA + L-Homoserine -> CoA + O Acetyl L homoserine | cytosol | 2.3.1.31 | - | -
METACH: O-Acetyl-L-homoserine acetate-lyase (adding methanethiol) | Hydrogen sulfide + O Acetyl L homoserine -> H+ + Acetate + L-Homocysteine | cytosol | 2.5.1.49 | - | -
METS: methionine synthase irreversible | L-Homocysteine + 5-Methyltetrahydrofolate -> H+ + 5,6,7,8-Tetrahydrofolate + L-Methionine | cytosol | 2.1.1.13 | slr0212 | -
METAT: methionine adenosyltransferase | ATP + H2O + L-Methionine -> Diphosphate + Phosphate + S-Adenosyl-L-methionine | cytosol | 2.5.1.6 | sll0927 | -
DNAMT_syn: DNA (cytosine-5-)-methyltransferase | S-Adenosyl-L-methionine + DNA -> H+ + S-Adenosyl-L-homocysteine + DNA 5-methylcytosine | cytosol | 2.1.1.37 | slr0214 | -
AHCi: adenosylhomocysteinase | H2O + S-Adenosyl-L-homocysteine -> Adenosine + L-Homocysteine | cytosol | 3.3.1.1 | sll1234 | -
METTRS: Methionyl-tRNA synthetase | ATP + L-Methionine + tRNA(Met) -> Diphosphate + AMP + L-Methionyl-tRNA (Met) | cytosol | 6.1.1.10 | slr0649 | -
FMETTRS: Methionyl-tRNA formyltransferase | 10-Formyltetrahydrofolate + L-Methionyl-tRNA (Met) -> H+ + 5,6,7,8-Tetrahydrofolate + N-Formylmethionyl-tRNA | cytosol | 2.1.2.9 | slr0070 | -
MTAP: 5'-methylthioadenosine phosphorylase | Phosphate + 5-Methylthioadenosine -> Adenine + 5-Methylthio-5-deoxy-D-ribose 1-phosphate | cytosol | 2.4.2.28 | sll0135 | -
MTRI: 5-methylthioribose-1-phosphate isomerase | 5-Methylthio-5-deoxy-D-ribose 1-phosphate -> 5-Methylthio-5-deoxy-D-ribulose 1-phosphate | cytosol | 5.3.1.23 | slr1938 | -
SERATi: serine O-acetyltransferase, irreversible | Acetyl-CoA + L-Serine -> CoA + O-Acetyl-L-serine | cytosol | 2.3.1.30 | slr1348 | -
CYSS: cysteine synthase | O-Acetyl-L-serine + Hydrogen sulfide -> H+ + Acetate + L-Cysteine | cytosol | 2.5.1.47 | slr1842 or sll0712 | -
CYSTRS: Cysteinyl-tRNA synthetase | ATP + L-Cysteine + tRNA(Cys) -> Diphosphate + AMP + L-Cysteinyl-tRNA(Cys) | cytosol | 6.1.1.16 | slr0958 | -
CYSTA: cysteine transaminase | 2-Oxoglutarate + L-Cysteine <-> L-Glutamate + Mercaptopyruvate | cytosol | 2.6.1.1 | sll0402 | -
SADT: sulfate adenylyltransferase | ATP + H+ + Sulfate -> Diphosphate + Adenosine 5'-phosphosulfate | cytosol | 2.7.7.4 | slr1165 | -
ADSK: adenylyl-sulfate kinase | ATP + Adenosine 5'-phosphosulfate -> ADP + H+ + 3'-Phosphoadenylyl sulfate | cytosol | 2.7.1.25 | slr0676 | -
PAPSR: phosphoadenylyl-sulfate reductase (thioredoxin) | 3'-Phosphoadenylyl sulfate + Reduced thioredoxin -> 2 H+ + Adenosine 3',5'-bisphosphate + Sulfite + Oxidized thioredoxin | cytosol | 1.8.4.8 | slr1791 | -
BPNT: 3',5'-bisphosphate nucleotidase | H2O + Adenosine 3',5'-bisphosphate -> Phosphate + AMP | cytosol | 1.3.3.7 | sll0895 | -
SULR_syn: ferredoxin-sulfite reductase | 8 H+ + 6 Reduced ferredoxin + Sulfite -> 3 H2O + 6 Oxidized ferredoxin + Hydrogen sulfide | cytosol | 1.8.7.1 | slr0963 | -